ubiquinol-8 biosynthesis (eukaryotic) in Niastella vici
Subsystem of 1703345.0 (lanl/friendlyNets), a genome-scale metabolic model of Niastella vici. It holds 3 reactions.
The model file names no subsystems; reactions are grouped by the subsystem or pathway that their identifiers have in BiGG, VMH, KEGG or MetaCyc, so a group may be only a fragment of its pathway.

- NADPH + O2 + H+ + 3-Octaprenyl-4-hydroxybenzoate → 3,4-dihydroxy-5-all-trans-octaprenylbenzoate + H2O + NADP in the cytosol. RXN-9277 (EC 1.14.13.-), no gene assigned.
- S-Adenosyl-L-methionine + 3,4-dihydroxy-5-all-trans-octaprenylbenzoate → S-Adenosyl-homocysteine + H+ + 3-(3,7,11,15,19,23-octamethyltetracosa-2,6,10,14,18,22-hexaenyl) -4-hydroxy-5-methoxy-benzoic acid in the cytosol. 3-octaprenyl-4,5-dihydroxybenzoate methyltransferase (EC 2.1.1.114), no gene assigned.
- 3-(3,7,11,15,19,23-octamethyltetracosa-2,6,10,14,18,22-hexaenyl) -4-hydroxy-5-methoxy-benzoic acid + H+ → CO2 + 2-Octaprenyl-6-methoxyphenol in the cytosol. RXN-9283 (EC 4.1.1.-), no gene assigned.